A KEGG organism pathway
Organism: Aeromonas sp. CU5 (Prokaryotes > Bacteria > other Gammaproteobacteria > Aeromonas)
The steps and any description are KEGG's general ones. This genome's genes are matched to them by orthology.

Reaction sequence 1
Step 1: L-Glutamine => Carbamoyl phosphate. 2 ATP + L-Glutamine + HCO3- + H2O <=> 2 ADP + Orthophosphate + L-Glutamate + Carbamoyl phosphate (R00575, EC 6.3.5.5). Catalysed by carbamoyl-phosphate synthase large subunit: carB (CK911_09650); carbamoyl-phosphate synthase small subunit: CK911_09655.
Step 2: Carbamoyl phosphate => N-Carbamoyl-L-aspartate. Carbamoyl phosphate + L-Aspartate <=> Orthophosphate + N-Carbamoyl-L-aspartate (R01397, EC 2.1.3.2). Catalysed by aspartate carbamoyltransferase catalytic subunit: CK911_18215; aspartate carbamoyltransferase regulatory subunit: CK911_18210.
Step 3: N-Carbamoyl-L-aspartate <=> (S)-Dihydroorotate. (S)-Dihydroorotate + H2O <=> N-Carbamoyl-L-aspartate (R01993, EC 3.5.2.3). Catalysed by dihydroorotase: CK911_04330.
Step 4: (S)-Dihydroorotate <=> Orotate. (S)-Dihydroorotate + Quinone <=> Orotate + Hydroquinone (R01868, EC 1.3.5.2). Catalysed by dihydroorotate dehydrogenase: CK911_06835.
Step 5: Orotate + 5-Phospho-alpha-D-ribose 1-diphosphate <=> Orotidine 5'-phosphate. Orotidine 5'-phosphate + Diphosphate <=> Orotate + 5-Phospho-alpha-D-ribose 1-diphosphate (R01870, EC 2.4.2.10). Catalysed by orotate phosphoribosyltransferase: CK911_16395.
Step 6: Orotidine 5'-phosphate => UMP. Orotidine 5'-phosphate <=> UMP + CO2 (R00965, EC 4.1.1.23). Catalysed by orotidine-5'-phosphate decarboxylase: CK911_08645.

Reaction sequence 2
Step 1: UDP => dUDP. dUDP + Thioredoxin disulfide + H2O <=> Thioredoxin + UDP (R02018, EC 1.17.4.1). Catalysed by ribonucleoside-diphosphate reductase alpha chain: CK911_07145; ribonucleoside-diphosphate reductase beta chain: CK911_07150.
Step 2: dUDP <=> dUTP. ATP + dUDP <=> ADP + dUTP (R02331, EC 2.7.4.6). Catalysed by nucleoside-diphosphate kinase: CK911_08990.
Step 3: dUTP => dUMP. dUTP + H2O <=> dUMP + Diphosphate (R02100, EC 3.6.1.23). Catalysed by dUTP diphosphatase: CK911_16680.
Step 4: dUMP => dTMP. dUMP + 5,10-Methylenetetrahydrofolate <=> Dihydrofolate + dTMP (R02101, EC 2.1.1.45). Catalysed by thymidylate synthase: CK911_19910.
Step 5: dTMP => dTDP. ATP + dTMP <=> ADP + dTDP (R02094, EC 2.7.4.9). Catalysed by dTMP kinase: CK911_06620.
Step 6: dTDP <=> dTTP. ATP + dTDP <=> ADP + dTTP (R02093, EC 2.7.4.6). Catalysed by nucleoside-diphosphate kinase: CK911_08990.

Reaction sequence 3
Step 1: UMP <=> UDP. ATP + UMP <=> ADP + UDP (R00158, EC 2.7.4.22). Catalysed by uridylate kinase: CK911_01740.
Step 2: UDP <=> UTP. ATP + UDP <=> ADP + UTP (R00156, EC 2.7.4.6). Catalysed by nucleoside-diphosphate kinase: CK911_08990.
Step 3: UTP => CTP. ATP + UTP + Ammonia <=> ADP + Orthophosphate + CTP (R00571, EC 6.3.4.2). Catalysed by CTP synthase: pyrG (CK911_13130). Alternatively: ATP + UTP + L-Glutamine + H2O <=> ADP + Orthophosphate + CTP + L-Glutamate (R00573, EC 6.3.4.2). Catalysed by CTP synthase: pyrG.
Step 4: CTP <=> CDP. ATP + CDP <=> ADP + CTP (R00570, EC 2.7.4.6). Catalysed by nucleoside-diphosphate kinase: CK911_08990.

Reaction sequence 4
Step 1: ADP => dADP. dADP + Thioredoxin disulfide + H2O <=> Thioredoxin + ADP (R02017, EC 1.17.4.1). Catalysed by ribonucleoside-diphosphate reductase alpha chain: CK911_07145; ribonucleoside-diphosphate reductase beta chain: CK911_07150.
Step 2: dADP => dATP. ATP + dADP <=> ADP + dATP (R01137, EC 2.7.4.6). Catalysed by nucleoside-diphosphate kinase: CK911_08990.
Step 3: New starting compound: GDP => dGDP. dGDP + Thioredoxin disulfide + H2O <=> GDP + Thioredoxin (R02019, EC 1.17.4.1). Catalysed by ribonucleoside-diphosphate reductase alpha chain: CK911_07145; ribonucleoside-diphosphate reductase beta chain: CK911_07150.
Step 4: dGDP => dGTP. ATP + dGDP <=> ADP + dGTP (R01857, EC 2.7.4.6). Catalysed by nucleoside-diphosphate kinase: CK911_08990.
Step 5: New starting compound: CDP => dCDP. dCDP + Thioredoxin disulfide + H2O <=> Thioredoxin + CDP (R02024, EC 1.17.4.1). Catalysed by ribonucleoside-diphosphate reductase alpha chain: CK911_07145; ribonucleoside-diphosphate reductase beta chain: CK911_07150.
Step 6: dCDP <=> dCTP. ATP + dCDP <=> ADP + dCTP (R02326, EC 2.7.4.6). Catalysed by nucleoside-diphosphate kinase: CK911_08990.
Step 7: New starting compound: UDP => dUDP. Reaction R02018 (CK911_07145, CK911_07150), as in step 1 of reaction sequence 2.
Step 8: dUDP <=> dUTP. Reaction R02331 (CK911_08990), as in step 2 of reaction sequence 2.

Further reactions
- 5,6-Dihydrouracil <=> 3-Ureidopropionate. 5,6-Dihydrouracil + H2O <=> 3-Ureidopropionate (R02269, EC 3.5.2.2). Catalysed by dihydropyrimidinase: hydA (CK911_06180).
- (R)-5,6-Dihydrothymine <=> (R)-3-Ureidoisobutyrate. (R)-5,6-Dihydrothymine + H2O <=> (R)-3-Ureidoisobutyrate (R03055, EC 3.5.2.2). Catalysed by dihydropyrimidinase: hydA.
- 3-Oxopropanoate => 3-Hydroxypropanoate. 3-Hydroxypropanoate + NADP+ <=> 3-Oxopropanoate + NADPH + H+ (R09289, EC 1.1.1.-). Catalysed by 3-hydroxy acid dehydrogenase / malonic semialdehyde reductase: CK911_14275.
- Uracil => UMP. UMP + Diphosphate <=> Uracil + 5-Phospho-alpha-D-ribose 1-diphosphate (R00966, EC 2.4.2.9). Catalysed by uracil phosphoribosyltransferase: CK911_04090.
- UMP => Uridine. UMP + H2O <=> Uridine + Orthophosphate (R00963, EC 3.1.3.5, 3.1.3.-). Catalysed by 5'-nucleotidase: CK911_05300, CK911_11595; 5'-nucleotidase: CK911_04950; 5'/3'-nucleotidase: CK911_12975; pyrimidine 5'-nucleotidase: CK911_07290; 5'-nucleotidase / UDP-sugar diphosphatase: ushA (CK911_12140).
- Uridine => UMP. ATP + Uridine <=> ADP + UMP (R00964, EC 2.7.1.48). Catalysed by uridine kinase: CK911_07055.
- Uracil <=> Pseudouridine 5'-phosphate. Uracil + D-Ribose 5-phosphate <=> Pseudouridine 5'-phosphate + H2O (R01055, EC 4.2.1.70). Catalysed by pseudouridylate synthase: CK911_12135.
- UMP => Uracil. UMP + H2O <=> Uracil + D-Ribose 5-phosphate (R12955, EC 3.2.2.10). Catalysed by pyrimidine/purine-5'-nucleotide nucleosidase: CK911_01630.
- Uridine => UMP. UTP + Uridine <=> UDP + UMP (R00967). Catalysed by uridine kinase: CK911_07055.
- Uridine => UMP. GTP + Uridine <=> GDP + UMP (R00968, EC 2.7.1.48). Catalysed by uridine kinase: CK911_07055.
- Uridine => UMP. ITP + Uridine <=> IDP + UMP (R00970). Catalysed by uridine kinase: CK911_07055.
- Uridine => Uracil. Uridine + H2O <=> Uracil + D-Ribose (R01080, EC 3.2.2.3, 3.2.2.8). Catalysed by pyrimidine-specific ribonucleoside hydrolase: CK911_10205; non-specific riboncleoside hydrolase: CK911_12410.
- Uridine <=> Uracil. Uridine + Orthophosphate <=> Uracil + alpha-D-Ribose 1-phosphate (R01876, EC 2.4.2.2, 2.4.2.3). Catalysed by uridine phosphorylase: CK911_10215, CK911_11940; purine/pyrimidine-nucleoside phosphorylase: CK911_06390.
- Uridine => UMP. dGTP + Uridine <=> dGDP + UMP (R01880). Catalysed by uridine kinase: CK911_07055.
- Uridine => UMP. dTTP + Uridine <=> dTDP + UMP (R02097). Catalysed by uridine kinase: CK911_07055.
- Uridine => UMP. dCTP + Uridine <=> dCDP + UMP (R02327). Catalysed by uridine kinase: CK911_07055.
- Uridine => UMP. dUTP + Uridine <=> dUDP + UMP (R02332). Catalysed by uridine kinase: CK911_07055.
- dUMP => dUDP. ATP + dUMP <=> ADP + dUDP (R02098, EC 2.7.4.9). Catalysed by dTMP kinase: CK911_06620.
- dUMP => Deoxyuridine. dUMP + H2O <=> Deoxyuridine + Orthophosphate (R02102, EC 3.1.3.5, 3.1.3.89, 3.1.3.-). Catalysed by 5'-nucleotidase: CK911_05300, CK911_11595; 5'-nucleotidase: CK911_04950; 5'/3'-nucleotidase: CK911_12975; 5'-deoxynucleotidase: CK911_08140; pyrimidine 5'-nucleotidase: CK911_07290; 5'-nucleotidase / UDP-sugar diphosphatase: ushA.
- Deoxyuridine => dUMP. ATP + Deoxyuridine <=> ADP + dUMP (R02099, EC 2.7.1.21). Catalysed by thymidine kinase: CK911_08600.
- Deoxyuridine <=> Uracil. Deoxyuridine + Orthophosphate <=> Uracil + 2-Deoxy-D-ribose 1-phosphate (R02484, EC 2.4.2.3, 2.4.2.4). Catalysed by uridine phosphorylase: CK911_10215, CK911_11940; thymidine phosphorylase: deoA (CK911_20060).
- dTMP => Thymidine. dTMP + H2O <=> Thymidine + Orthophosphate (R01569, EC 3.1.3.5, 3.1.3.89, 3.1.3.-). Catalysed by 5'-nucleotidase: CK911_05300, CK911_11595; 5'-nucleotidase: CK911_04950; 5'/3'-nucleotidase: CK911_12975; 5'-deoxynucleotidase: CK911_08140; pyrimidine 5'-nucleotidase: CK911_07290; 5'-nucleotidase / UDP-sugar diphosphatase: ushA.
- Thymidine => dTMP. ATP + Thymidine <=> ADP + dTMP (R01567, EC 2.7.1.21). Catalysed by thymidine kinase: CK911_08600.
- dTMP => Thymine. dTMP + H2O <=> Thymine + 2-Deoxy-D-ribose 1-phosphate (R12956, EC 3.2.2.10). Catalysed by pyrimidine/purine-5'-nucleotide nucleosidase: CK911_01630.
- Thymidine <=> Thymine + 2-Deoxy-D-ribose 1-phosphate. Thymidine + Orthophosphate <=> Thymine + 2-Deoxy-D-ribose 1-phosphate (R01570, EC 2.4.2.2, 2.4.2.4). Catalysed by thymidine phosphorylase: deoA; purine/pyrimidine-nucleoside phosphorylase: CK911_06390.
- dTTP => dTMP. dTTP + H2O <=> dTMP + Diphosphate (R11323, EC 3.6.1.9, 3.6.1.-). Catalysed by nucleoside triphosphate diphosphatase: CK911_13135; nucleoside triphosphate pyrophosphatase: CK911_15375.
- UTP => UMP. UTP + H2O <=> UMP + Diphosphate (R00662, EC 3.6.1.9, 3.6.1.-). Catalysed by nucleoside triphosphate diphosphatase: CK911_13135; nucleoside triphosphate pyrophosphatase: CK911_15375; UTP pyrophosphatase: CK911_06370.
- UTP => dUTP. UTP + Formate <=> dUTP + CO2 + H2O (R11635, EC 1.1.98.6). Catalysed by ribonucleoside-triphosphate reductase (formate): CK911_11485.
- CTP => CMP. CTP + H2O <=> CMP + Diphosphate (R00515, EC 3.6.1.9, 3.6.1.-). Catalysed by nucleoside triphosphate diphosphatase: CK911_13135; nucleoside triphosphate pyrophosphatase: CK911_15375.
- CMP => Cytosine. CMP + H2O <=> Cytosine + D-Ribose 5-phosphate (R00510, EC 3.2.2.10). Catalysed by pyrimidine/purine-5'-nucleotide nucleosidase: CK911_01630.
- Cytosine => Uracil. Cytosine + H2O <=> Uracil + Ammonia (R00974, EC 3.5.4.1). Catalysed by cytosine/creatinine deaminase: CK911_17055.
- Cytosine <=> Cytidine. Cytidine + Orthophosphate <=> Cytosine + alpha-D-Ribose 1-phosphate (R02296, EC 2.4.2.2). Catalysed by purine/pyrimidine-nucleoside phosphorylase: CK911_06390.
- Cytidine => CMP. ATP + Cytidine <=> ADP + CMP (R00513, EC 2.7.1.48). Catalysed by uridine kinase: CK911_07055.
- CMP => Cytidine. CMP + H2O <=> Cytidine + Orthophosphate (R00511, EC 3.1.3.5, 3.1.3.-). Catalysed by 5'-nucleotidase: CK911_05300, CK911_11595; 5'-nucleotidase: CK911_04950; 5'/3'-nucleotidase: CK911_12975; pyrimidine 5'-nucleotidase: CK911_07290; 5'-nucleotidase / UDP-sugar diphosphatase: ushA.
- Cytidine => CMP. UTP + Cytidine <=> UDP + CMP (R00516). Catalysed by uridine kinase: CK911_07055.
- CMP <=> CDP. ATP + CMP <=> ADP + CDP (R00512, EC 2.7.4.25). Catalysed by CMP/dCMP kinase: CK911_08670.
- dCMP => Deoxycytidine. dCMP + H2O <=> Deoxycytidine + Orthophosphate (R01664, EC 3.1.3.5, 3.1.3.89, 3.1.3.-). Catalysed by 5'-nucleotidase: CK911_05300, CK911_11595; 5'-nucleotidase: CK911_04950; 5'/3'-nucleotidase: CK911_12975; 5'-deoxynucleotidase: CK911_08140; pyrimidine 5'-nucleotidase: CK911_07290; 5'-nucleotidase / UDP-sugar diphosphatase: ushA.
- dCMP <=> dCDP. ATP + dCMP <=> ADP + dCDP (R01665, EC 2.7.4.25). Catalysed by CMP/dCMP kinase: CK911_08670.
- 2'-Deoxy-5-hydroxymethylcytidine-5'-diphosphate => 2'-Deoxy-5-hydroxymethylcytidine-5'-triphosphate. 2'-Deoxy-5-hydroxymethylcytidine-5'-diphosphate + ATP <=> 2'-Deoxy-5-hydroxymethylcytidine-5'-triphosphate + ADP (R00139, EC 2.7.4.6). Catalysed by nucleoside-diphosphate kinase: CK911_08990.
- Deoxycytidine => Deoxyuridine. Deoxycytidine + H2O <=> Deoxyuridine + Ammonia (R02485, EC 3.5.4.5). Catalysed by cytidine deaminase: CK911_07460.
- dCTP => dUTP. dCTP + H2O <=> dUTP + Ammonia (R02325, EC 3.5.4.13). Catalysed by dCTP deaminase: CK911_07050.
- Cytidine => CMP. GTP + Cytidine <=> GDP + CMP (R00517, EC 2.7.1.48). Catalysed by uridine kinase: CK911_07055.
- Cytidine => CMP. dATP + Cytidine <=> dADP + CMP (R01548). Catalysed by uridine kinase: CK911_07055.
- Cytidine => Uridine. Cytidine + H2O <=> Uridine + Ammonia (R01878, EC 3.5.4.5). Catalysed by cytidine deaminase: CK911_07460.
- Cytidine => CMP. dGTP + Cytidine <=> dGDP + CMP (R02091). Catalysed by uridine kinase: CK911_07055.
- Cytidine => Cytosine. Cytidine + H2O <=> Cytosine + D-Ribose (R02137, EC 3.2.2.8). Catalysed by pyrimidine-specific ribonucleoside hydrolase: CK911_10205; non-specific riboncleoside hydrolase: CK911_12410.
- Cytidine => CMP. dCTP + Cytidine <=> dCDP + CMP (R02371). Catalysed by uridine kinase: CK911_07055.
- Cytidine => CMP. dUTP + Cytidine <=> dUDP + CMP (R02372). Catalysed by uridine kinase: CK911_07055.
- CTP => dCTP. CTP + Formate <=> dCTP + CO2 + H2O (R11636, EC 1.1.98.6). Catalysed by ribonucleoside-triphosphate reductase (formate): CK911_11485.
- 5-Methylcytosine => Thymine. 5-Methylcytosine + H2O <=> Thymine + Ammonia (R01411, EC 3.5.4.1). Catalysed by cytosine/creatinine deaminase: CK911_17055.
- Pseudouridine => Pseudouridine 5'-phosphate. ATP + Pseudouridine <=> ADP + Pseudouridine 5'-phosphate (R03315, EC 2.7.1.83). Catalysed by pseudouridine kinase: CK911_12130.
- 2',3'-Cyclic UMP => 3'-UMP. 2',3'-Cyclic UMP + H2O <=> 3'-UMP (R03538, EC 3.1.4.16). Catalysed by 2',3'-cyclic-nucleotide 2'-phosphodiesterase / 3'-nucleotidase: CK911_02180, CK911_13630.
- 3'-UMP => Uridine. 3'-UMP + H2O <=> Uridine + Orthophosphate (R01877, EC 3.1.3.6). Catalysed by 2',3'-cyclic-nucleotide 2'-phosphodiesterase / 3'-nucleotidase: CK911_02180, CK911_13630; 5'/3'-nucleotidase: CK911_12975.
- 2',3'-Cyclic CMP => 3'-CMP. 2',3'-Cyclic CMP + H2O <=> 3'-CMP (R03929, EC 3.1.4.16). Catalysed by 2',3'-cyclic-nucleotide 2'-phosphodiesterase / 3'-nucleotidase: CK911_02180, CK911_13630.
- 3'-CMP => Cytidine. 3'-CMP + H2O <=> Cytidine + Orthophosphate (R02370, EC 3.1.3.6). Catalysed by 2',3'-cyclic-nucleotide 2'-phosphodiesterase / 3'-nucleotidase: CK911_02180, CK911_13630; 5'/3'-nucleotidase: CK911_12975.

The pathway described above: Pyrimidine metabolism - Aeromonas sp. CU5
KEGG pathway aem00240
Class: Metabolism > Nucleotide metabolism

Modules complete in this genome
- De novo pyrimidine biosynthesis, glutamine (+ PRPP) => UMP (M00051)
- Pyrimidine ribonucleotide biosynthesis, UMP => UDP/UTP,CDP/CTP (M00052)
- Deoxyribonucleotide biosynthesis, ADP/GDP/CDP/UDP => dATP/dGTP/dCTP/dUTP (M00053)
- Pyrimidine deoxyribonucleotide biosynthesis, UDP => dTTP (M00938)
